One subsystem of iCTH775 (maranasgroup/iCTH669), a genome-scale metabolic model of an organism or community that the file does not name: 3 reactions and 4 genes.
The model file names no subsystems; reactions are grouped by the subsystem or pathway that their identifiers have in BiGG, VMH, KEGG or MetaCyc, so a group may be only a fragment of its pathway.

1. isopentenyl-diphosphate:NAD(P)+ oxidoreductase, EC 1.17.7.4
   1 Hydroxy 2 methyl 2 butenyl 4 diphosphate c + 2 H plus c + NADPH_c -> H2O_c + Isopentenyl diphosphate c + NADP_c  (cytosol)
   Genes: CLO1313_RS15600_CDS_1 [CLO1313_RS15600]

2. Heptaprenyl pyrophosphate synthase, EC 2.5.1.30
   Farnesyldiphosphate_c + 4 Isopentenyl diphosphate c -> 4 H plus c + all trans Heptaprenyl diphosphate c + 4 PPi_c  (cytosol)
   Genes: CLO1313_RS08450_CDS_1 [CLO1313_RS08450] or CLO1313_RS08455_CDS_1 [CLO1313_RS08455]

3. 4-hydroxy-3-methylbut-2-en-1-yl-diphosphate:oxidized ferredoxin oxidoreductase, EC 1.17.7.1
   2 C methyl D erythritol2 4 cyclodiphosphate c + 2 Reducedferredoxin_c + H plus c -> 2 Oxidizedferredoxin_c + 1 Hydroxy 2 methyl 2 butenyl 4 diphosphate c + H2O_c  (cytosol)
   Genes: CLO1313_RS06195_CDS_1 [CLO1313_RS06195]

Subsystem: Terpenoid backbone biosynthesis